Glycerophospholipid metabolism in [Clostridium] hylemonae DSM 15053
Subsystem of . (ModelSEED/MicrobiomeNotebooks), a genome-scale metabolic model of [Clostridium] hylemonae DSM 15053. It holds 9 reactions and 3 genes.
The model file names no subsystems; reactions are grouped by the subsystem or pathway that their identifiers have in BiGG, VMH, KEGG or MetaCyc, so a group may be only a fragment of its pathway.

1. sn-Glycero-3-phosphocholine glycerophosphohydrolase (rxn00758_c0), EC 3.1.4.2, 3.1.4.46
   H2O + Glycerophosphocholine → H+ + Glycerol-3-phosphate + Choline  (cytosol)
   Genes: CNBDFB_02640 or CNBDFB_09185

2. sn-Glycerol-3-phosphate:NADP+ 2-oxidoreductase (rxn00612_c0), EC 1.1.1.94
   NADP + Glycerol-3-phosphate ⇌ NADPH + H+ + Glycerone-phosphate  (cytosol)
   Genes: CNBDFB_06985

3. sn-Glycerol-3-phosphate:NAD+ 2-oxidoreductase (rxn00611_c0), EC 1.1.1.8, 1.1.1.94
   NAD + Glycerol-3-phosphate ⇌ NADH + H+ + Glycerone-phosphate  (cytosol)
   Genes: CNBDFB_06985

4. Geranylgeranyl diphosphate:sn-glyceryl phosphate geranylgeranyltransferase (rxn11998_c0), EC 2.5.1.41
   Glycerol-3-phosphate + Geranylgeranyl diphosphate → sn-3-O-(Geranylgeranyl)glycerol 1-phosphate + PPi  (cytosol)

5. Geranylgeranyl diphosphate:sn-3-O-(geranylgeranyl)glycerol 1-phosphate geranylgeranyltransferase (rxn03114_c0), EC 2.5.1.42
   Geranylgeranyl diphosphate + sn-3-O-(Geranylgeranyl)glycerol 1-phosphate → 2,3-Bis-O-(geranylgeranyl)glycerol 1-phosphate + PPi + H+  (cytosol)

6. CTP:2,3-bis-O-(geranylgeranyl)-sn-glycerol-1-phosphatecytidylyltransferase (rxn14345_c0), EC 2.7.7.67
   CTP + 2,3-Bis-O-(geranylgeranyl)glycerol 1-phosphate → PPi + CDP-2,3-bis-O-(geranylgeranyl)-sn-glycerol  (cytosol)

7. CDP-2,3-bis-O-(geranylgeranyl)-sn-glycerol:L-serine 2,3-bis-O-(geranylgeranyl)-sn-glycerol phosphotransferase (rxn25971_c0), EC 2.7.8.38
   CDP-2,3-bis-O-(geranylgeranyl)-sn-glycerol + L-Serine → CMP + H+ + (2S,8S,12E,16E,20E)-2-azaniumyl-13,17,21,25-tetramethyl-5-oxido-8-{[(2E,6E,10E)-3,7,11,15-tetramethylhexadeca-2,6,10,14-tetraen-1-yl]oxy}-4,6,10-trioxa-5-phosphahexacosa-12,16,20,24-tetraen-1-oate 5-oxide  (cytosol)

8. 2,3-bis-(O-phytany)l-sn-glycerol 1-phosphate:NAD+ oxidoreductase (rxn40157_c0), EC 1.3.1.101
   8 NADH + 8 H+ + 2,3-Bis-O-(geranylgeranyl)glycerol 1-phosphate → 8 NAD + (2S)-2,3-bis{[(3R,7R,11R)-3,7,11,15-tetramethylhexadecyl]oxy}propyl phosphate  (cytosol)

9. sn-Glycero-3-phosphoethanolamine glycerophosphohydrolase (rxn01073_c0), EC 3.1.4.2, 3.1.4.46
   H2O + Glycerophosphoethanolamine → H+ + Glycerol-3-phosphate + Aminoethanol  (cytosol)
   Genes: CNBDFB_02640 or CNBDFB_09185

Genes: CNBDFB_06985, CNBDFB_02640, CNBDFB_09185